ModelinRefCondition_sqdg182_9_12_c (bgoli/cbmpy-dev): Histidine metabolism
Organism: an organism or community that the file does not name
10 reactions.
The model file names no subsystems; reactions are grouped by the subsystem or pathway that their identifiers have in BiGG, VMH, KEGG or MetaCyc, so a group may be only a fragment of its pathway.

- NAD+ + H2O + Imidazole-4-acetaldehyde -> 2 H+ + NADH + Imidazole-4-acetate in the cytosol. Imidazole acetaldeyde dehydrogenase (EC 1.2.1.3), no gene assigned.
- ATP + alpha-D-Ribose 5-phosphate <-> H+ + AMP + 5-Phospho-alpha-D-ribose 1-diphosphate in the cytosol. phosphoribosylpyrophosphate synthetase (EC 2.7.6.1), no gene assigned.
- ATP + 5-Phospho-alpha-D-ribose 1-diphosphate -> Diphosphate + 1-(5-Phosphoribosyl)-ATP in the cytosol. ATP phosphoribosyltransferase (EC 2.4.2.17), no gene assigned.
- H2O + 1-(5-Phosphoribosyl)-ATP -> H+ + Diphosphate + 1-(5-Phosphoribosyl)-AMP in the cytosol. phosphoribosyl-ATP pyrophosphatase (EC 3.6.1.31), no gene assigned.
- H2O + 1-(5-Phosphoribosyl)-AMP -> 1-(5-Phosphoribosyl)-5-[(5-phosphoribosylamino)methylideneamino]imidazole-4-carboxamide in the cytosol. phosphoribosyl-AMP cyclohydrolase (EC 3.5.4.19), no gene assigned.
- L-Glutamine + 5-[(5-phospho-1-deoxyribulos-1-ylamino)methylideneamino]-1-(5-phosphoribosyl)imidazole-4-carboxamide -> H+ + L-Glutamate + 5-Amino-1-(5-Phospho-D-ribosyl)imidazole-4-carboxamide + D-erythro-1-(Imidazol-4-yl)glycerol 3-phosphate in the cytosol. Imidazole-glycerol-3-phosphate synthase (EC 2.4.2.-, 4.1.3.-, 4.3.2.), no gene assigned.
- D-erythro-1-(Imidazol-4-yl)glycerol 3-phosphate -> H2O + 3-(Imidazol-4-yl)-2-oxopropyl phosphate in the cytosol. imidazoleglycerol-phosphate dehydratase (EC 4.2.1.19), no gene assigned.
- L-Glutamate + 3-(Imidazol-4-yl)-2-oxopropyl phosphate -> 2-Oxoglutarate + L-Histidinol phosphate in the cytosol. histidinol-phosphate transaminase (EC 2.6.1.9), no gene assigned.
- H2O + L-Histidinol phosphate -> Phosphate + L-Histidinol in the cytosol. histidinol-phosphatase (EC 3.1.3.15), no gene assigned.
- 2 NAD+ + H2O + L-Histidinol -> 3 H+ + 2 NADH + L-Histidine in the cytosol. histidinol dehydrogenase (EC 1.1.1.23), no gene assigned.